Bacteroides uniformis ATCC 8492 (cgj-tang/MAMBO_MCMC_run): Arginine and proline metabolism
Organism: Bacteroides uniformis ATCC 8492
20 reactions and 24 genes.
The model file names no subsystems; reactions are grouped by the subsystem or pathway that their identifiers have in BiGG, VMH, KEGG or MetaCyc, so a group may be only a fragment of its pathway.

1. acetylornithine transaminase (ACOTA), EC 2.6.1.11
   N(2)-acetyl-L-ornithine + 2-Oxoglutarate ⇌ 2-acetamido-5-oxopentanoate + L-glutamate(1-)  (cytosol)
   Genes: 411479.10.peg.719

2. N-acetyl-g-glutamyl-phosphate reductase (AGPR), EC 1.2.1.38
   2-acetamido-5-oxopentanoate + NADP+ + phosphate ⇌ N-acetyl-L-gamma-glutamyl phosphate(3-) + H+ + NADPH  (cytosol)
   Genes: 411479.10.peg.718

3. N-acetylglutamate synthase (ACGS), EC 2.3.1.1
   Acetyl-CoA + L-glutamate(1-) → N-acetyl-L-glutamate(2-) + CoA + H+  (cytosol)
   Genes: 411479.10.peg.716

4. acetylglutamate kinase (ACGK), EC 2.7.2.8
   N-acetyl-L-glutamate(2-) + ATP → N-acetyl-L-gamma-glutamyl phosphate(3-) + ADP  (cytosol)
   Genes: 411479.10.peg.1146

5. glutamate 5-kinase (GLU5K), EC 2.7.2.11
   ATP + L-glutamate(1-) → ADP + L-Glutamate 5-phosphate  (cytosol)
   Genes: 411479.10.peg.737

6. Glutamate-5-semialdehyde dehydrogenase, reversible (G5SDr), EC 1.2.1.41
   L-Glutamate 5-phosphate + H+ + NADPH ⇌ L-Glutamate 5-semialdehyde + NADP+ + phosphate  (cytosol)
   Genes: 411479.10.peg.738

7. L-glutamate 5-semialdehyde dehydratase (spontaneous) (G5SADs), EC 2.4.1.38
   L-Glutamate 5-semialdehyde → 1-Pyrroline-5-carboxylate + H2O + H+  (cytosol)

8. L-ProlineNADP+ 5-oxidoreductase (P5CRyr), EC 1.5.1.2
   NADP+ + L-proline ⇌ 1-Pyrroline-5-carboxylate + 2 H+ + NADPH  (cytosol)
   Genes: 411479.10.peg.720

9. argininosuccinate lyase (ARGSL), EC 4.3.2.1
   N(omega)-(L-Arginino)succinate ⇌ L-argininium(1+) + Fumarate  (cytosol)
   Genes: 411479.10.peg.2963 or 411479.10.peg.724

10. arginine decarboxylase (ARGDC), EC 4.1.1.19
   L-argininium(1+) + H+ → agmatinium(2+) + CO2  (cytosol)
   Genes: 0000000.0.peg.1147

11. Agmantine deiminase (AGMD), EC 3.5.3.12
   agmatinium(2+) + H2O → N-Carbamoylputrescine + Ammonium  (cytosol)
   Genes: 0000000.0.peg.2123

12. N-Carbamoylputrescine amidase (NCPTRCA), EC 3.5.1.53
   H2O + 2 H+ + N-Carbamoylputrescine → CO2 + Ammonium + Putrescine  (cytosol)
   Genes: 0000000.0.peg.2124

13. carbamoyl-phosphate synthase (glutamine-hydrolysing) (CBPS), EC 6.3.5.5
   2 ATP + L-glutamine + H2O + Bicarbonate → 2 ADP + Carbamoyl phosphate + L-glutamate(1-) + 2 H+ + phosphate  (cytosol)
   Genes: (411479.10.peg.2023 and 411479.10.peg.2024) or 411479.10.peg.2961

14. N-acetylornithine carbamoyltransferase (ACOCT), EC 2.1.3.9
   N(2)-acetyl-L-ornithine + Carbamoyl phosphate → N-Acetyl-L-citrulline + phosphate  (cytosol)
   Genes: 411479.10.peg.739

15. N-succinyl-L-ornithine transcarbamylase (SUCORNTC), EC 2.1.3.11
   Carbamoyl phosphate + N2-Succinyl-L-ornithine → phosphate + N-succinyl-L-citrulline  (cytosol)

16. N-succinyl-L-citrulline desuccinylase (spontaneous) (SUCCITRDSs)
   H2O + N-succinyl-L-citrulline → L-citrulline + H+ + Succinate  (cytosol)

17. putative succinylornthine synthesis (hypothetical reaction) (HYPSUCORNS)
   Ornithine + Succinate → H2O + N2-Succinyl-L-ornithine  (cytosol)

18. L-erythro-4-Hydroxyglutamate:2-oxoglutarate aminotransferase (EHGLAT), EC 2.6.1.1
   2-Oxoglutarate + erythro-4-hydroxy-L-glutamate(1-) → 4-hydroxy-2-oxoglutarate(2-) + L-glutamate(1-)  (cytosol)
   Genes: 0000000.0.peg.3155 or (0000000.0.peg.3671 and 0000000.0.peg.505 and 0000000.0.peg.506 and 0000000.0.peg.541)

19. methylthioadenosine nucleosidase (MTAN), EC 3.2.2.16
   5-Methylthioadenosine + H2O → 5-Methylthio-D-ribose + Adenine  (cytosol)
   Genes: 0000000.0.peg.1445 or 0000000.0.peg.3500

20. L-ProlineNAD+ 5-oxidoreductase (PRO1x), EC 1.5.1.2
   NAD+ + L-proline → 1-Pyrroline-5-carboxylate + 2 H+ + NADH  (cytosol)
   Genes: 0000000.0.peg.720

Genes: 411479.10.peg.1146, 411479.10.peg.716, 411479.10.peg.739, 411479.10.peg.719, 0000000.0.peg.2123, 411479.10.peg.718, 0000000.0.peg.1147, 411479.10.peg.2963, 411479.10.peg.724, 411479.10.peg.2023, 411479.10.peg.2024, 411479.10.peg.2961, 0000000.0.peg.3155, 0000000.0.peg.3671, 0000000.0.peg.505, 0000000.0.peg.506, 0000000.0.peg.541, 411479.10.peg.738, 411479.10.peg.737, 0000000.0.peg.1445, 0000000.0.peg.3500, 0000000.0.peg.2124, 411479.10.peg.720, 0000000.0.peg.720